A KEGG organism pathway
Organism: Bdellovibrio bacteriovorus W (Prokaryotes > Bacteria > Bdellovibrionota > Bdellovibrio)
Derived from the reference map by orthology, which does not show that the pathway is active here.

[Reaction sequence 1 (genes listed for only part of it)]
1. Acetyl-CoA => Pyruvate. Reaction R01196 or R10866. No gene is listed for this step.
2. Pyruvate => Phosphoenolpyruvate. ATP + Pyruvate + Orthophosphate <=> AMP + Phosphoenolpyruvate + Diphosphate (R00206, EC 2.7.9.1). Catalysed by pyruvate, orthophosphate dikinase: BDW_03960.
3. Phosphoenolpyruvate => Oxaloacetate. Orthophosphate + Oxaloacetate <=> H2O + Phosphoenolpyruvate + CO2 (R00345, EC 4.1.1.31). Catalysed by phosphoenolpyruvate carboxylase: BDW_01240.
4. Oxaloacetate => (S)-Malate. (S)-Malate + NAD+ <=> Oxaloacetate + NADH + H+ (R00342, EC 1.1.1.37). Catalysed by malate dehydrogenase: BDW_14015.
5. (S)-Malate <=> Fumarate. (S)-Malate <=> Fumarate + H2O (R01082, EC 4.2.1.2). Catalysed by fumarate hydratase, class I: BDW_07940; fumarate hydratase, class II: fumC (BDW_04540).
6. Fumarate <=> Succinate. Quinone + Succinate <=> Hydroquinone + Fumarate (R02164, EC 1.3.5.1). Catalysed by succinate dehydrogenase flavoprotein subunit: sdhA (BDW_00100); succinate dehydrogenase iron-sulfur subunit: BDW_00105; succinate dehydrogenase cytochrome b subunit: BDW_00095.
7. Succinate => Succinyl-CoA. ATP + Succinate + CoA <=> ADP + Orthophosphate + Succinyl-CoA (R00405, EC 6.2.1.5). Catalysed by succinyl-CoA synthetase alpha subunit: BDW_14025; succinyl-CoA synthetase beta subunit: BDW_14020.
8. Succinyl-CoA => 2-Oxoglutarate. Reaction R01197. No gene is listed for this step.
9. 2-Oxoglutarate => Isocitrate. Isocitrate + NADP+ <=> 2-Oxoglutarate + CO2 + NADPH + H+ (R00267, EC 1.1.1.42). Catalysed by isocitrate dehydrogenase: BDW_13495.
10. Isocitrate => cis-Aconitate. Isocitrate <=> cis-Aconitate + H2O (R01900, EC 4.2.1.3). Catalysed by aconitate hydratase A / 2-methylisocitrate dehydratase: BDW_10090, BDW_11675.
11. cis-Aconitate => Citrate. Citrate <=> cis-Aconitate + H2O (R01325, EC 4.2.1.3). Catalysed by aconitate hydratase A / 2-methylisocitrate dehydratase: BDW_10090, BDW_11675.
12. Citrate => (3S)-Citryl-CoA. Reaction R01322. No gene is listed for this step.
13. (3S)-Citryl-CoA => Oxaloacetate + Acetyl-CoA. Reaction R00354. No gene is listed for this step.

[Further reactions]
- Acetyl-CoA => Malonyl-CoA. ATP + Acetyl-CoA + HCO3- <=> ADP + Orthophosphate + Malonyl-CoA (R00742, EC 6.4.1.2). Catalysed by acetyl-CoA carboxylase, biotin carboxylase subunit: BDW_14185.
- Acetoacetyl-CoA => Acetyl-CoA. 2 Acetyl-CoA <=> CoA + Acetoacetyl-CoA (R00238, EC 2.3.1.9). Catalysed by acetyl-CoA C-acetyltransferase: BDW_07130, BDW_07215.
- 10-Formyltetrahydrofolate => 5,10-Methenyltetrahydrofolate. 5,10-Methenyltetrahydrofolate + H2O <=> 10-Formyltetrahydrofolate + H+ (R01655, EC 3.5.4.9). Catalysed by methylenetetrahydrofolate dehydrogenase (NADP+) / methenyltetrahydrofolate cyclohydrolase: BDW_12045.
- 5,10-Methenyltetrahydrofolate => 5,10-Methylenetetrahydrofolate. 5,10-Methylenetetrahydrofolate + NADP+ <=> 5,10-Methenyltetrahydrofolate + NADPH (R01220, EC 1.5.1.5). Catalysed by methylenetetrahydrofolate dehydrogenase (NADP+) / methenyltetrahydrofolate cyclohydrolase: BDW_12045.
- Acetate => Acetyl-CoA. ATP + Acetate + CoA <=> AMP + Diphosphate + Acetyl-CoA (R00235, EC 6.2.1.1). Catalysed by acetyl-CoA synthetase: BDW_01760.

[Other genes on the map]
- BDW_04490: acetyl coenzyme

This pathway is Carbon fixation pathways in prokaryotes - Bdellovibrio bacteriovorus W.
KEGG pathway bbw00720
Class: Metabolism > Energy metabolism
